Porphyrin metabolism in Homo sapiens
Subsystem of workspace (SysBioChalmers/LiverCellMetabolismSimulation), a genome-scale metabolic model of Homo sapiens. It holds 22 reactions and 22 genes.

1. HMR_4657, EC 2.3.1.37
   2-amino-3-oxoadipate => 5-aminolevulinate + CO2  (mitochondrion)
   Genes: ALAS1 or ALAS2 or CPNE7

2. HMR_4744, EC 4.2.1.24
   2 5-aminolevulinate => 2 H2O + porphobilinogen  (cytosol)
   Genes: ALAD

3. HMR_4746, EC 2.5.1.61
   H2O + 4 porphobilinogen => hydroxymethylbilane + 4 NH3  (cytosol)
   Genes: HMBS

4. HMR_4748, EC 4.2.1.75
   hydroxymethylbilane => H2O + uroporphyrinogen III  (cytosol)
   Genes: UROS

5. HMR_4750, EC 4.1.1.37
   uroporphyrinogen III => 4 CO2 + coproporphyrinogen III  (cytosol)
   Genes: UROD

6. HMR_4752, EC 1.3.3.3
   coproporphyrinogen III + O2 => 2 CO2 + 2 H2O + protoporphyrinogen IX  (cytosol)
   Genes: CPOX

7. HMR_4757, EC 1.3.3.4
   3 O2 + protoporphyrinogen IX => 3 H2O2 + protoporphyrin  (cytosol)
   Genes: PPOX

8. HMR_4770
   coproporphyrin III + 6 H+ <=> coproporphyrinogen III  (cytosol)

9. HMR_4768
   6 H+ + uroporphyrin III <=> uroporphyrinogen III  (cytosol)

10. HMR_4769
   6 H+ + uroporphyrin I <=> uroporphyrinogen III  (cytosol)

11. HMR 4771
   H2O + uroporphyrinogen I <=> hydroxymethylbilane  (cytosol)

12. HMR_4755, EC 1.3.3.4
   3 O2 + protoporphyrinogen IX => 3 H2O2 + protoporphyrin  (mitochondrion)
   Genes: PPOX

13. HMR_4758, EC 4.99.1.1
   Fe2+ [mitochondrion] + protoporphyrin [mitochondrion] => 2 H+ [cytosol] + heme [mitochondrion]
   Genes: FECH

14. HMR_4762, EC 4.4.1.17
   apocytochrome-C + heme => cytochrome-C  (mitochondrion)
   Genes: HCCS

15. Uroporphyrinogen Decarboxylase, EC 4.1.1.37
   uroporphyrinogen I => 4 CO2 + coproporphyrinogen I  (cytosol)
   Genes: UROD

16. HMR_4773
   coproporphyrin I + 6 H+ <=> coproporphyrinogen I  (cytosol)

17. HMR_3991, EC 1.16.3.1
   4 Fe2+ + 4 H+ + O2 => 4 Fe3+ + 2 H2O  (compartment s)
   Genes: CP or HPS3 or FXN or FTH1 or FTMT or ENSG00000230204

18. HMR_6395, EC 1.-.-.-
   ascorbate + 2 Fe3+ => dehydroascorbic acid + 2 Fe2+ + 2 H+  (compartment s)
   Genes: CYBRD1

19. HMR_4763, EC 1.14.99.3
   FADH2 + hemoglobin + 3 O2 => biliverdin + CO + FAD + Fe3+ + globin + 3 H2O  (cytosol)
   Genes: HMOX1 or HMOX2

20. HMR_4764, EC 1.3.1.24
   biliverdin + H+ + NADH => bilirubin + NAD+  (cytosol)
   Genes: BLVRB or BLVRA

21. HMR_8634, EC 1.5.1.30, 1.3.1.24
   biliverdin + H+ + NADPH => bilirubin + NADP+  (cytosol)
   Genes: BLVRB or BLVRA

22. HMR_9717
   globin + heme => hemoglobin  (cytosol)